One subsystem of Gut microbiome atlas model msp_0276, a genome-scale metabolic model of Flavonifractor sp. An10 (metagenomic species pangenome msp_0276): 6 reactions.
The model file names no subsystems; reactions are grouped by the subsystem or pathway that their identifiers have in BiGG, VMH, KEGG or MetaCyc, so a group may be only a fragment of its pathway.

1. Selenomethionine methanethiol-lyase (deaminating), EC 4.4.1.11
   H2O + Selenomethionine <=> NH3 + 2-Oxobutyrate + Methaneselenol  (cytosol)

2. O-Succinyl-L-homoserine succinate-lyase (adding cysteine), EC 2.5.1.48
   Selenocysteine + O-Succinylhomoserine <=> Succinate + H+ + Selenocystathionine  (cytosol)

3. Selenocystathionine L-homocysteine-lyase (deaminating), EC 4.4.1.8
   H2O + Selenocystathionine => NH3 + Pyruvate + Selenohomocysteine  (cytosol)

4. O-Phosphorylhomoserine succinate-lyase (adding cysteine), EC 2.5.1.48
   Selenocysteine + O-Phosphorylhomoserine <=> Phosphate + H+ + Selenocystathionine  (cytosol)

5. Hydrogen selenide:NADP+ oxidoreductase, EC 1.8.1.-
   3 NADPH + 3 H+ + Selenite => 3 H2O + 3 NADP + Selenide  (cytosol)

6. ATP:selenide, water phosphotransferase, EC 2.7.9.3
   H2O + ATP + Selenide <=> Phosphate + AMP + 2 H+ + Selenophosphate  (cytosol)

Subsystem: Selenocompound metabolism